# Phenazine biosynthesis - Rhodopseudomonas palustris DX-1
KEGG pathway rpx00405
Organism: Rhodopseudomonas palustris DX-1 (Prokaryotes > Bacteria > Alphaproteobacteria > Rhodopseudomonas)
The steps and any description are KEGG's general ones. This genome's genes are matched to them by orthology.
Only part of this genome's gene assignments is listed here.
Class: Metabolism > Biosynthesis of other secondary metabolites

## Reactions
- 5-Methylphenazine-1-carboxylate => Pyocyanine. 5-Methylphenazine-1-carboxylate + NADH + Oxygen <=> Pyocyanine + NAD+ + CO2 + H2O (R11346, EC 1.14.13.218). Catalysed by 5-methylphenazine-1-carboxylate 1-monooxygenase: Rpdx1_1762.
- Phenazine-1-carboxylate => 1-Hydroxyphenazine. Phenazine-1-carboxylate + NADH + Oxygen + H+ <=> 1-Hydroxyphenazine + NAD+ + CO2 + H2O (R11578, EC 1.14.13.218). Catalysed by 5-methylphenazine-1-carboxylate 1-monooxygenase: Rpdx1_1762.
